AGORA2 Enterococcus faecalis T14: Phenylalanine metabolism
Organism: Enterococcus faecalis T14
11 reactions and 12 genes.

reaction | equation | compartment | EC | gene rule | PMID
DDPA: 3-deoxy-D-arabino-heptulosonate 7-phosphate synthetase | D-Erythrose 4-phosphate + Water + Phosphoenolpyruvate => 2-Dehydro-3-deoxy-D-arabino-heptonate 7-phosphate + hydrogenphosphate | cytosol | 4.1.2.15 | unknown genes and UCQ_RS11090 | -
DHQS: 3-dehydroquinate synthase | 2-Dehydro-3-deoxy-D-arabino-heptonate 7-phosphate => 3-Dehydroquinate + hydrogenphosphate | cytosol | 4.2.3.4 | UCQ_RS11095 | -
DHQTi: 3-dehydroquinate dehydratase, irreversible | 3-Dehydroquinate => 3-Dehydroshikimate + Water | cytosol | 4.2.1.10 | UCQ_RS11885 | -
SHK3Dr: shikimate dehydrogenase | 3-Dehydroshikimate + proton + Nicotinamide adenine dinucleotide phosphate - reduced <=> Nicotinamide adenine dinucleotide phosphate + Shikimate | cytosol | 1.1.1.25 | UCQ_RS11085 | -
SHKK: shikimate kinase | ATP + Shikimate => ADP + proton + Shikimate 5-phosphate | cytosol | 2.7.1.71 | 1158626.3.1472_1.peg | -
PSCVT: 3-phosphoshikimate 1-carboxyvinyltransferase | Phosphoenolpyruvate + Shikimate 5-phosphate <=> 5-O-(1-Carboxyvinyl)-3-phosphoshikimate + hydrogenphosphate | cytosol | 2.5.1.19 | 1158626.3.1471.peg | -
CHORS: chorismate synthase | 5-O-(1-Carboxyvinyl)-3-phosphoshikimate => chorismate + hydrogenphosphate | cytosol | 4.2.3.5 | 1158626.3.1469.peg | -
CHORM: chorismate mutase | chorismate => Prephenate | cytosol | 5.4.99.5 | 1158626.3.267_10.peg | -
LARGNAT: L-arogenate:2-oxoglutarate aminotransferase | L-Arogenate + Oxaloacetate <=> L-aspartate + Prephenate | cytosol | 2.6.1.57 | 1158626.3.160_21.peg or 1158626.3.2064_21.peg or 1158626.3.859_21.peg | -
PPNDH: prephenate dehydratase | proton + Prephenate => Carbon dioxide + Water + keto-phenylpyruvate | cytosol | 4.2.1.51 | 1158626.3.1473_13.peg | -
PHETA1: Phenylalanine Transaminase | 2-Oxoglutarate + L-phenylalanine <=> L-glutamate + keto-phenylpyruvate | cytosol | 2.6.1.1, 2.6.1.42, 2.6.1.5, 2.6.1.57, 2.6.1.58, 2.6.1.9 | 1158626.3.160_21.peg or 1158626.3.2064_21.peg or 1158626.3.859_21.peg | -